Pathway: Degradation of aromatic compounds - Sulfurimonas autotrophica
KEGG pathway sua01220
Organism: Sulfurimonas autotrophica (Prokaryotes > Bacteria > Campylobacterota > Sulfurimonas)
The steps and any description are KEGG's general ones. This genome's genes are matched to them by orthology.
Class: Pathway map

Microorganisms are known to be capable of degrading diverse chemical substances including man-made chemicals in the environment that are mostly aromatic compounds. This diagram illustrates combination patterns of reaction modules for biodegradation of aromatic compounds, consisting of three main types of ring dihydroxylation modules, followed by meta- or ortho-cleavage modules, together with an optional preprocessing module for converting methyl group to carboxyl group on the aromatic ring.

## Reactions
* 5-Carboxymethyl-2-hydroxymuconate <=> 5-Carboxy-2-oxohept-3-enedioate (R04379, EC 5.3.3.10). Catalysed by 5-carboxymethyl-2-hydroxymuconate isomerase: Saut_1158.
* Phenol => 4-Hydroxybenzoate. 4-Hydroxybenzoate <=> Phenol + CO2 (R01238, EC 4.1.1.61). Catalysed by flavin prenyltransferase: Saut_1102.
